AGORA2 Ralstonia pickettii NBRC 102503: Urea cycle
Organism: Ralstonia pickettii NBRC 102503
8 reactions and 11 genes.

1. N-acetylglutamate synthase, EC 2.3.1.1
   Acetyl-CoA + L-glutamate -> N-acetyl-L-glutamate(2-) + Coenzyme A + proton  (cytosol)
   Genes: RP3_RS00795 or RP3_RS07185 or RP3_RS14800

2. Acetylornithine deacetylase, reversible, EC 3.5.1.14, 3.5.1.16
   N(2)-acetyl-L-ornithine + Water <-> Acetate + Ornithine  (cytosol)
   Genes: RP3_RS14630 or RP3_RS19530

3. ornithine carbamoyltransferase, EC 2.1.3.3
   Carbamoyl phosphate + Ornithine <-> L-citrulline + proton + hydrogenphosphate  (cytosol)
   Genes: RP3_RS09655

4. Ornithine Decarboxylase, EC 4.1.1.17
   proton + Ornithine -> Carbon dioxide + Putrescine  (cytosol)
   Genes: RP3_RS18865

5. Spermidine Synthase, EC 2.5.1.16
   S-Adenosylmethioninamine + Putrescine -> 5-Methylthioadenosine + proton + Spermidine  (cytosol)
   Genes: RP3_RS06010

6. N-acetyl-g-glutamyl-phosphate reductase, EC 1.2.1.38
   2-acetamido-5-oxopentanoate + Nicotinamide adenine dinucleotide phosphate + hydrogenphosphate <-> N-acetyl-L-gamma-glutamyl phosphate(3-) + proton + Nicotinamide adenine dinucleotide phosphate - reduced  (cytosol)
   Genes: RP3_RS12295 or RP3_RS18345

7. Arginase, EC 3.5.3.1
   L-arginine + Water -> Ornithine + Urea  (cytosol)
   Genes: RP3_RS18400

8. L-Glutamate 5-Semialdehyde Dehydratase (Spontaneous)
   L-Glutamate 5-semialdehyde -> 1-Pyrroline-5-carboxylate + Water + proton  (cytosol)

Genes: RP3_RS00795, RP3_RS07185, RP3_RS14800, RP3_RS14630, RP3_RS19530, RP3_RS12295, RP3_RS18345, RP3_RS18400, RP3_RS09655, RP3_RS18865, RP3_RS06010